Transport in an organism or community that the file does not name
Subsystem of 1496.2358.PATRIC.KEGGprot.bhi (csbl/cdifficile_diet_interactions), a genome-scale metabolic model of an organism or community that the file does not name. It holds 39 reactions.
The model file names no subsystems; reactions are grouped by the subsystem or pathway that their identifiers have in BiGG, VMH, KEGG or MetaCyc, so a group may be only a fragment of its pathway.

- D-glucose-6-phosphate [extracellular] + 2 Phosphate [extracellular] <-> 2 Phosphate [cytosol] + D-glucose-6-phosphate [cytosol]. Glucose-6-phosphate transport via phosphate antiport, no gene assigned.
- H+ [extracellular] + D-glucose-6-phosphate [extracellular] <-> H+ [cytosol] + D-glucose-6-phosphate [cytosol]. D-Glucose 6-phosphate transport via proton symport, no gene assigned.
- Trithionate [extracellular] + Menaquinol 8 [extracellular] <-> Menaquinone 8 [cytosol] + Sulfite [cytosol] + H2S2O3 [cytosol]. Trithionate Reductase, no gene assigned.
- Cytosine [extracellular] <-> Cytosine [cytosol]. cytosine transport via diffusion (extracellular to periplasm), no gene assigned.
- Riboflavin [extracellular] <-> Riboflavin [cytosol]. Riboflavin permease, no gene assigned.
- BIOT [extracellular] <-> BIOT [cytosol]. TRANS-RXN0-240.cp, no gene assigned.
- Co2+ [extracellular] <-> Co2+ [cytosol]. cobalt (Co+2) transport via diffusion (extracellular to periplasm), no gene assigned.
- Folate [extracellular] <-> Folate [cytosol]. Folate Transport (Plasma Membrane), no gene assigned.
- L-Arginine [extracellular] <-> L-Arginine [cytosol]. L-arginine transport via diffusion (extracellular to periplasm), no gene assigned.
- L-Arginine [extracellular] + L-Glutamine [extracellular] <-> L-Arginine [cytosol] + L-Glutamine [cytosol]. sodium independent glutamine/arginine exchange, no gene assigned.
- Sucrose [extracellular] <-> Sucrose [cytosol]. sucrose transport transport via diffusion (extracellular to periplasm), no gene assigned.
- Mg [extracellular] <-> Mg [cytosol]. magnesium transport in/out via permease (no H+) (EC 1.A.35.-.-), no gene assigned.
- L-Isoleucine [extracellular] <-> L-Isoleucine [cytosol]. L-isoleucine transport via diffusion (extracellular to periplasm), no gene assigned.
- HYXN [extracellular] <-> HYXN [cytosol]. Hypoxanthine transport via diffusion (extracellular to periplasm), no gene assigned.
- L-Tryptophan [extracellular] <-> L-Tryptophan [cytosol]. tryptophan uptake, no gene assigned.
- L-Tyrosine [extracellular] <-> L-Tyrosine [cytosol]. L-tyrosine transport via diffusion (extracellular to periplasm), no gene assigned.
- 2 L-Leucine [extracellular] + 2 H+ [extracellular] <-> 2 H+ [cytosol] + 2 L-Leucine [cytosol]. Cotransport of L-leucine and H+, no gene assigned.
- 2 L-Methionine [extracellular] + 2 H+ [extracellular] <-> 2 L-Methionine [cytosol] + 2 H+ [cytosol]. Cotransport of L-methionine and H+, no gene assigned.
- L-Glutamate [extracellular] + L-Proline [extracellular] <-> L-Glutamate [cytosol] + L-Proline [cytosol]. -, no gene assigned.
- L-Glutamate [extracellular] + L-Aspartate [extracellular] <-> L-Glutamate [cytosol] + L-Aspartate [cytosol]. Aspartate-glutamate transporter, no gene assigned.
- Mn2+ [extracellular] <-> Mn2+ [cytosol]. manganese transport in via permease (no H+), no gene assigned.
- Ca2+ [extracellular] <-> Ca2+ [cytosol]. calcium (Ca+2) transport via diffusion (extracellular to periplasm), no gene assigned.
- 2 Cl- [extracellular] + H+ [extracellular] <-> H+ [cytosol] + 2 Cl- [cytosol]. Chloride/Proton Antiport, no gene assigned.
- Pyridoxol [extracellular] <-> Pyridoxol [cytosol]. Vitamin B6 Transport (Plasma Membrane), no gene assigned.
- 2 H+ [extracellular] + 2 L-Histidine [extracellular] <-> 2 H+ [cytosol] + 2 L-Histidine [cytosol]. Cotransport of L-histidine and H+, no gene assigned.
- 3 H+ [extracellular] + 2 Na+ [extracellular] <-> 3 H+ [cytosol] + 2 Na+ [cytosol]. sodium proton antiporter (H:NA is 1.5) (periplasm), no gene assigned.
- H+ [extracellular] + Nitrite [extracellular] + 3 Menaquinol 8 [extracellular] -> 2 H2O [cytosol] + NH3 [cytosol] + 3 Menaquinone 8 [cytosol]. nitrite Reductase (Menaquinole-8, periplasm), no gene assigned.
- L-Lysine [extracellular] <-> L-Lysine [cytosol]. L-lysine transport via diffusion (extracellular to periplasm), no gene assigned.
- 2 L-Phenylalanine [extracellular] + 2 H+ [extracellular] <-> 2 L-Phenylalanine [cytosol] + 2 H+ [cytosol]. Cotransport of L-phenylalanine and H+, no gene assigned.
- Nicotinamide [extracellular] <-> Nicotinamide [cytosol]. Nicotinamide Transport, no gene assigned.
- 4 H+ [extracellular] <-> 4 H+ [cytosol]. RXN0-5267.cp, no gene assigned.
- L-Valine [extracellular] <-> L-Valine [cytosol]. Trans-Rxnbwi-115362.Ce.Maizeexp.Val_Val, no gene assigned.
- 2 Glycine [extracellular] + 2 H+ [extracellular] <-> 2 Glycine [cytosol] + 2 H+ [cytosol]. Cotransport of L-glycine and H+, no gene assigned.
- 2 L-Alanine [extracellular] + 2 H+ [extracellular] <-> 2 L-Alanine [cytosol] + 2 H+ [cytosol]. Cotransport of L-alanine and H+, no gene assigned.
- 2 L-Serine [extracellular] + 2 H+ [extracellular] <-> 2 L-Serine [cytosol] + 2 H+ [cytosol]. Cotransport of L-serine and H+, no gene assigned.
- L-Threonine [extracellular] + Na+ [extracellular] <-> L-Threonine [cytosol] + Na+ [cytosol]. L-threonine  via sodium symport (periplasm), no gene assigned.
- L-Asparagine [extracellular] <-> L-Asparagine [cytosol]. Trans-Rxnbwi-115362.Ce.Maizeexp.Asn_Asn, no gene assigned.
- 2 H+ [extracellular] + 2 L-Cysteine [extracellular] <-> 2 H+ [cytosol] + 2 L-Cysteine [cytosol]. Cotransport of L-cysteine and H+, no gene assigned.
- D-Glucose [extracellular] + Phosphoenolpyruvate [cytosol] -> Pyruvate [cytosol] + D-glucose-6-phosphate [cytosol]. D-Glucose Transport Via Pep:Pyr Pts, no gene assigned.